Cardiolipin Biosynthesis CL(20:5(5Z,8Z,11Z,14Z,17Z)/14:0/18:4(6Z,9Z,12Z,15Z)/22:5(4Z,7Z,10Z,13Z,16Z)) (SMP0229445)

Organism: Homo sapiens
Category: Metabolite Pathway / Metabolic

Summary
Cardiolipin (CL) is an important component of the inner mitochondrial membrane where it constitutes about 20% of the total lipid composition. It is essential for the optimal function of numerous enzymes that are involved in mitochondrial energy metabolism (Wikipedia). Cardiolipin biosynthesis occurs mainly in the mitochondria, but there also exists an alternative synthesis route for CDP-diacylglycerol that takes place in the endoplasmic reticulum. This second route may supplement this pathway. All membrane-localized enzymes are coloured dark green in the image. First, dihydroxyacetone phosphate (or glycerone phosphate) from glycolysis is used by the cytosolic enzyme glycerol-3-phosphate dehydrogenase [NAD(+)] to synthesize sn-glycerol 3-phosphate. Second, the mitochondrial outer membrane enzyme glycerol-3-phosphate acyltransferase esterifies an acyl-group to the sn-1 position of sn-glycerol 3-phosphate to form 1-acyl-sn-glycerol 3-phosphate (lysophosphatidic acid or LPA). Third, the enzyme 1-acyl-sn-glycerol-3-phosphate acyltransferase converts LPA into phosphatidic acid (PA or 1,2-diacyl-sn-glycerol 3-phosphate) by esterifying an acyl-group to the sn-2 position of the glycerol backbone. PA is then transferred to the inner mitochondrial membrane to continue cardiolipin synthesis. Fourth, magnesium-dependent phosphatidate cytidylyltransferase catalyzes the conversion of PA into CDP-diacylglycerol. Fifth, CDP-diacylglycerol--glycerol-3-phosphate 3-phosphatidyltransferase synthesizes phosphatidylglycerophosphate (PGP). Sixth, phosphatidylglycerophosphatase and protein-tyrosine phosphatase dephosphorylates PGP to form phosphatidylglycerol (PG). Last, cardiolipin synthase catalyzes the synthesis of cardiolipin by transferring a phosphatidyl group from a second CDP-diacylglycerol to PG. It requires a divalent metal cation cofactor.

Proteins
Glycerol-3-phosphate dehydrogenase [NAD(+)], cytoplasmic (GPD1, P21695); 1-Acyl-sn-glycerol-3-phosphate acyltransferase epsilon (AGPAT5, Q9NUQ2); Phosphatidate cytidylyltransferase 2 (CDS2, O95674); CDP-diacylglycerol--glycerol-3-phosphate 3-phosphatidyltransferase, mitochondrial (PGS1, Q32NB8); Phosphatidylglycerophosphatase and protein-tyrosine phosphatase 1 (PTPMT1, Q8WUK0); Cardiolipin synthase (CRLS1, Q9UJA2); Glycerol-3-phosphate acyltransferase

Genes in the diagram
GPAM

Metabolites
Coenzyme A; Cytidine monophosphate; Cytidine triphosphate; Dihydroxyacetone phosphate; Eicosapentaenoyl-CoA; Glycerol 3-phosphate; Hydrogen Ion; LysoPA(20:5(5Z,8Z,11Z,14Z,17Z)/0:0); NAD; NADH; PA(20:5(5Z,8Z,11Z,14Z,17Z)/14:0); PG(16:0/16:0); Phosphate; Pyrophosphate; Tetradecanoyl-CoA ; Water

Reactions among these elements
1. Dihydroxyacetone phosphate + NADH => Glycerol 3-phosphate + NAD; catalyst: Glycerol-3-phosphate dehydrogenase [NAD(+)], cytoplasmic (GPD1)
2. Eicosapentaenoyl-CoA + Glycerol 3-phosphate => Coenzyme A + LysoPA(20:5(5Z,8Z,11Z,14Z,17Z)/0:0); catalyst: Glycerol-3-phosphate acyltransferase (GPAM)

References
PMID 16678169, PMID 21173190, PMID 22409430, PMID 16460752, PMID 24549054, PMID 7772607, PMID 14702039, PMID 17974005